One subsystem of UTI89 (AuReMe/MeneVal), a genome-scale metabolic model of an organism or community that the file does not name: 4 reactions and 2 genes.

reaction | equation | compartment | EC | gene rule | PMID
adenosine deaminase | H+ + H2O + 2'-deoxyadenosine -> ammonium + 2'-deoxyinosine | cytosol | - | UTI89_C1811 | -
purine nucleoside phosphorylase | 2'-deoxyinosine + phosphate <-> hypoxanthine + 2-deoxy-α-D-ribose 1-phosphate | cytosol | - | UTI89_C5155 | -
purine nucleoside phosphorylase | 2'-deoxyadenosine + phosphate <-> adenine + 2-deoxy-α-D-ribose 1-phosphate | cytosol | - | UTI89_C5155 | -
purine nucleoside phosphorylase | 2'-deoxyguanosine + phosphate <-> guanine + 2-deoxy-α-D-ribose 1-phosphate | cytosol | - | UTI89_C5155 | -

Genes: UTI89_C1811, UTI89_C5155

Subsystem: purine deoxyribonucleosides degradation I